A KEGG organism pathway
Organism: Bordetella bronchiseptica RB50 (Prokaryotes > Bacteria > Betaproteobacteria > Bordetella)
The steps and any description are KEGG's general ones. This genome's genes are matched to them by orthology.

Reaction sequence 1 (genes listed for only part of it):
Step 1: L-Aspartate => 4-Phospho-L-aspartate. ATP + L-Aspartate <=> ADP + 4-Phospho-L-aspartate (R00480, EC 2.7.2.4). Catalysed by aspartate kinase: ask (BB1739).
Step 2: 4-Phospho-L-aspartate => L-Aspartate 4-semialdehyde. L-Aspartate 4-semialdehyde + Orthophosphate + NADP+ <=> 4-Phospho-L-aspartate + NADPH + H+ (R02291, EC 1.2.1.11). Catalysed by aspartate-semialdehyde dehydrogenase: asd (BB2133).
Step 3: L-Aspartate 4-semialdehyde <=> L-Homoserine. L-Homoserine + NAD+ <=> L-Aspartate 4-semialdehyde + NADH + H+ (R01773, EC 1.1.1.3). Catalysed by homoserine dehydrogenase: BB1926. Alternatively: L-Homoserine + NADP+ <=> L-Aspartate 4-semialdehyde + NADPH + H+ (R01775, EC 1.1.1.3). Catalysed by homoserine dehydrogenase: BB1926.
Step 4: L-Homoserine <=> O-Succinyl-L-homoserine. Succinyl-CoA + L-Homoserine <=> CoA + O-Succinyl-L-homoserine (R01777, EC 2.3.1.46). Catalysed by homoserine O-acetyltransferase/O-succinyltransferase: metX (BB4554).
Step 5: O-Succinyl-L-homoserine => L-Cystathionine. Reaction R03260. No gene is listed for this step.
Step 6: From the product of step 3: L-Homoserine => O-Phospho-L-homoserine. Reaction R01771. No gene is listed for this step.
Step 7: O-Phospho-L-homoserine => L-Cystathionine. Reaction R13363. No gene is listed for this step.
Step 8: L-Cystathionine => L-Homocysteine. L-Cystathionine + H2O <=> L-Homocysteine + Ammonia + Pyruvate (R01286, EC 4.4.1.13). Catalysed by cysteine-S-conjugate beta-lyase: metC (BB0678), metC (BB1542), metC (BB3865), metC (BB4941).
Step 9: L-Homocysteine => L-Methionine. 5-Methyltetrahydrofolate + L-Homocysteine <=> Tetrahydrofolate + L-Methionine (R00946, EC 2.1.1.13). Catalysed by 5-methyltetrahydrofolate--homocysteine methyltransferase: metH (BB4456). Alternatively: 5-Methyltetrahydropteroyltri-L-glutamate + L-Homocysteine <=> Tetrahydropteroyltri-L-glutamate + L-Methionine (R04405, EC 2.1.1.14). Catalysed by 5-methyltetrahydropteroyltriglutamate--homocysteine methyltransferase: metE (BB2079).

Reaction sequence 2 (genes listed for only part of it):
Step 1: L-Methionine => S-Adenosyl-L-methionine. Orthophosphate + Diphosphate + S-Adenosyl-L-methionine <=> ATP + L-Methionine + H2O (R00177, EC 2.5.1.6). Catalysed by S-adenosylmethionine synthetase: metK (BB0195).
Step 2: S-Adenosyl-L-methionine => S-Adenosyl-L-homocysteine. S-Adenosyl-L-methionine + DNA cytosine <=> S-Adenosyl-L-homocysteine + 5-Methylcytosine in DNA (R04858, EC 2.1.1.37). Catalysed by DNA (cytosine-5)-methyltransferase 1: BB1668.
Step 3: S-Adenosyl-L-homocysteine => L-Homocysteine. S-Adenosyl-L-homocysteine + H2O <=> Adenosine + L-Homocysteine (R00192, EC 3.13.2.1). Catalysed by adenosylhomocysteinase: acyH (BB0198).
Step 4: L-Serine + L-Homocysteine => L-Cystathionine. Reaction R01290. No gene is listed for this step.

Further reactions:
  5'-Methylthioadenosine => 5-Methylthio-D-ribose. 5'-Methylthioadenosine + H2O <=> Adenine + 5-Methylthio-D-ribose (R01401, EC 3.2.2.9). Catalysed by adenosylhomocysteine nucleosidase: BB0212.
  5'-Methylthioadenosine => S-Methyl-5-thio-D-ribose 1-phosphate. 5'-Methylthioadenosine + Orthophosphate <=> Adenine + S-Methyl-5-thio-D-ribose 1-phosphate (R01402, EC 2.4.2.28). Catalysed by purine-nucleoside/S-methyl-5'-thioadenosine phosphorylase / adenosine deaminase: BB3597.
  4-Methylthio-2-oxobutanoic acid => L-Methionine. 4-Methylthio-2-oxobutanoic acid + L-Glutamate <=> L-Methionine + 2-Oxoglutarate (R07396, EC 2.6.1.57). Catalysed by aromatic-amino-acid transaminase: tyrB (BB1182), tyrB (BB2272).
  S-Adenosyl-L-homocysteine => S-Ribosyl-L-homocysteine. S-Adenosyl-L-homocysteine + H2O <=> S-Ribosyl-L-homocysteine + Adenine (R00194, EC 3.2.2.9). Catalysed by adenosylhomocysteine nucleosidase: BB0212.
  L-Serine <=> O-Acetyl-L-serine. L-Serine + Acetyl-CoA <=> O-Acetyl-L-serine + CoA (R00586, EC 2.3.1.30). Catalysed by serine O-acetyltransferase: srpH (BB1802).
  Methanethiol => L-Methionine. O-Acetyl-L-homoserine + Methanethiol <=> L-Methionine + Acetate (R00651, EC 2.5.1.49). Catalysed by O-acetylhomoserine (thiol)-lyase: metY (BB1055), BB1977.
  L-Homoserine => O-Acetyl-L-homoserine. Acetyl-CoA + L-Homoserine <=> CoA + O-Acetyl-L-homoserine (R01776, EC 2.3.1.31). Catalysed by homoserine O-acetyltransferase/O-succinyltransferase: metX.
  O-Acetyl-L-homoserine => L-Homocysteine. O-Acetyl-L-homoserine + Hydrogen sulfide <=> L-Homocysteine + Acetate (R01287, EC 2.5.1.49). Catalysed by O-acetylhomoserine (thiol)-lyase: metY, BB1977.
  O-Acetyl-L-homoserine => L-Homocysteine. O-Acetyl-L-homoserine + Thiosulfate + Thioredoxin + H+ <=> L-Homocysteine + Sulfite + Thioredoxin disulfide + Acetate (R02026). Catalysed by O-acetylhomoserine (thiol)-lyase: metY, BB1977.
  2-Oxobutanoate <=> (S)-2-Aminobutanoate. (S)-2-Aminobutanoate + 2-Oxoglutarate <=> 2-Oxobutanoate + L-Glutamate (R10991, EC 2.6.1.42). Catalysed by branched-chain amino acid aminotransferase: BB3792, ilvE (BB3986).
  (S)-2-Aminobutanoate => gamma-L-Glutamyl-L-2-aminobutyrate. ATP + L-Glutamate + (S)-2-Aminobutanoate <=> ADP + Orthophosphate + gamma-L-Glutamyl-L-2-aminobutyrate (R10993, EC 6.3.2.2). Catalysed by glutamate---cysteine ligase: gshA (BB4560).
  L-Cysteine <=> Pyruvate. L-Cysteine + H2O <=> Hydrogen sulfide + Pyruvate + Ammonia (R00782, EC 4.4.1.13). Catalysed by cysteine-S-conjugate beta-lyase: metC.
  3-Sulfino-L-alanine => 3-Sulfinylpyruvate. 3-Sulfino-L-alanine + 2-Oxoglutarate <=> 3-Sulfinylpyruvate + L-Glutamate (R02619, EC 2.6.1.1). Catalysed by aspartate aminotransferase: aatB (BB0687), aatB (BB1045), aspC (BB3306), BB3570, aatA (BB4722).
  Mercaptopyruvate => 3-Mercaptolactate. 3-Mercaptolactate + NAD+ <=> Mercaptopyruvate + NADH + H+ (R03104, EC 1.1.1.27). Catalysed by L-lactate dehydrogenase: ldh (BB4524).
  Mercaptopyruvate => Pyruvate. Mercaptopyruvate + Thioredoxin <=> Hydrogen sulfide + Pyruvate + Thioredoxin disulfide (R03105, EC 2.8.1.2). Catalysed by thiosulfate/3-mercaptopyruvate sulfurtransferase: BB1896.
  L-Cysteine <=> Mercaptopyruvate. L-Cysteine + 2-Oxoglutarate <=> Mercaptopyruvate + Glutamate (R00896, EC 2.6.1.1). Catalysed by aspartate aminotransferase: aatB, aspC, BB3570, aatA.
  L-Cysteate <=> 3-Sulfopyruvate. L-Cysteate + 2-Oxoglutarate <=> 3-Sulfopyruvate + L-Glutamate (R02433, EC 2.6.1.1). Catalysed by aspartate aminotransferase: aatB, aspC, BB3570, aatA.
  L-Cysteate => HSO3- + Pyruvate. L-Cysteate + H2O <=> Pyruvate + HSO3- + Ammonia (R07634, EC 4.4.1.25). Catalysed by L-cysteate sulfo-lyase: BB4545.
  L-Cystine => Thiocysteine. L-Cystine + H2O <=> Pyruvate + Ammonia + Thiocysteine (R02408, EC 4.4.1.13). Catalysed by cysteine-S-conjugate beta-lyase: metC.
  L-Serine => Dehydroalanine. L-Serine <=> Dehydroalanine + H2O (R00590, EC 4.3.1.17). Catalysed by L-serine dehydratase: sdaA (BB3235).
  O-Phospho-L-serine <=> 3-Phosphonooxypyruvate. O-Phospho-L-serine + 2-Oxoglutarate <=> 3-Phosphonooxypyruvate + L-Glutamate (R04173, EC 2.6.1.52). Catalysed by phosphoserine aminotransferase: serC (BB3472).
  3-Phosphonooxypyruvate <=> 3-Phospho-D-glycerate. 3-Phospho-D-glycerate + NAD+ <=> 3-Phosphonooxypyruvate + NADH + H+ (R01513, EC 1.1.1.95). Catalysed by D-3-phosphoglycerate dehydrogenase / 2-oxoglutarate reductase: BB1529, serA (BB4474), BB4731.
  O-Acetyl-L-serine => S-Sulfo-L-cysteine. O-Acetyl-L-serine + Thiosulfate <=> S-Sulfo-L-cysteine + Acetate (R03132, EC 2.5.1.144). Catalysed by S-sulfo-L-cysteine synthase (O-acetyl-L-serine-dependent): cysM (BB3460).
  L-Methionine S-oxide => L-Methionine. L-Methionine + Thioredoxin disulfide + H2O <=> L-Methionine S-oxide + Thioredoxin (R02025, EC 1.8.4.14). Catalysed by L-methionine (R)-S-oxide reductase: BB0101.
  (2R)-3-Sulfolactate <=> 3-Sulfopyruvate. (2R)-3-Sulfolactate + NAD+ <=> 3-Sulfopyruvate + NADH + H+ (R07136, EC 1.1.1.37). Catalysed by malate dehydrogenase: mdH (BB3684).
  (2R)-3-Sulfolactate <=> 3-Sulfopyruvate. (2R)-3-Sulfolactate + NADP+ <=> 3-Sulfopyruvate + NADPH + H+ (R07137, EC 1.1.1.338). Catalysed by (2R)-3-sulfolactate dehydrogenase (NADP+): BB4555.
  D-Cysteate + H2O <=> Pyruvate + HSO3- + Ammonia (R13759). Catalysed by L-cysteate sulfo-lyase: BB4545.

Compounds on the reference map, across all species:
S-Adenosyl-L-methionine; S-Adenosyl-L-homocysteine; Pyruvate; L-Alanine; L-Aspartate; Glutathione; Sulfate; L-Serine; L-Methionine; Sulfite; L-Cysteine; 2-Oxobutanoate; L-Homocysteine; 5'-Methylthioadenosine; 3-Phospho-D-glycerate; L-Homoserine; Hydrogen sulfide; Methanethiol; L-Aspartate 4-semialdehyde; L-Cystine; L-Cysteate; 3-Sulfino-L-alanine; D-Cysteine; Mercaptopyruvate; O-Acetyl-L-serine; O-Phospho-L-serine; O-Acetyl-L-homoserine; O-Succinyl-L-homoserine; S-Adenosylmethioninamine; 4-Methylthio-2-oxobutanoic acid; 1-Aminocyclopropane-1-carboxylate; L-Homocystine; Thiocysteine; Dehydroalanine; L-Cystathionine; (S)-2-Aminobutanoate; L-Methionine S-oxide; 4-Phospho-L-aspartate; 5-Methylthio-D-ribose; N-Formylmethionine; 3-Phosphonooxypyruvate; S-Inosyl-L-homocysteine; S-Ribosyl-L-homocysteine; S-Methyl-5-thio-D-ribose 1-phosphate; S-Methyl-5-thio-D-ribulose 1-phosphate; Nicotianamine; Aminoacyl-L-methionine; S-Glutathionyl-L-cysteine; 3-Sulfinylpyruvate; 3-Sulfopyruvate; 3-Mercaptolactate; S-Sulfo-L-cysteine; Ethylene; 3-(Methylthio)propanoate; Sulfur dioxide; 1-Deoxy-D-xylulose 5-phosphate; HSO3-; (S)-3-Sulfolactate; (2R)-3-Sulfolactate; 1,2-Dihydroxy-5-(methylthio)pent-1-en-3-one; 2,3-Diketo-5-methylthiopentyl-1-phosphate; 2-Hydroxy-3-keto-5-methylthiopentenyl-1-phosphate; N-Acyl-L-homoserine lactone; 5'-S-Methyl-5'-thioinosine; gamma-L-Glutamyl-L-2-aminobutyrate; Ophthalmate; S-Methyl-1-thio-D-xylulose 5-phosphate

Name of this pathway: Cysteine and methionine metabolism - Bordetella bronchiseptica RB50
KEGG pathway bbr00270
Class: Metabolism > Amino acid metabolism

Cysteine and methionine are sulfur-containing amino acids. Cysteine is synthesized from serine through different pathways in different organism groups. In bacteria and plants, cysteine is converted from serine (via acetylserine) by transfer of hydrogen sulfide. In animals, methionine-derived homocysteine is used as sulfur source and its condensation product with serine (cystathionine) is converted to cysteine. Cysteine is metabolized to pyruvate in multiple routes. Methionine is an essential amino acid, which animals cannot synthesize. In bacteria and plants, methionine is synthesized from aspartate. S-Adenosylmethionine (SAM), synthesized from methionine and ATP, is a methyl group donor in many important transfer reactions including DNA methylation for regulation of gene expression. SAM may also be used to regenerate methionine in the methionine salvage pathway.

Related pathways:
  Glycolysis / Gluconeogenesis; Alanine, aspartate and glutamate metabolism; Glycine, serine and threonine metabolism; Valine, leucine and isoleucine biosynthesis; Taurine and hypotaurine metabolism; Glutathione metabolism; Pyruvate metabolism; Propanoate metabolism; Pantothenate and CoA biosynthesis; Terpenoid backbone biosynthesis; Sulfur metabolism
